Naphthalene degradation in Flavobacterium johnsoniae (strain ATCC 17061 / DSM 2064 / UW101)
Subsystem of Path2Models BMID000000140637, a genome-scale metabolic model of Flavobacterium johnsoniae (strain ATCC 17061 / DSM 2064 / UW101). It holds 2 reactions and 1 gene.
The model assigns no subsystems; reactions are grouped by the KEGG pathway of their KEGG reaction, so a group may be only a fragment of its pathway. Arrows are two-way because the pipeline did not curate directions.

1. 1-hydroxymethylnaphthalene:NAD+ oxidoreductase, EC 1.1.1.1
   H(+) + NADH(2-) + 1-naphthaldehyde <-> (1-naphthyl)methanol + NAD(+)  (intracellular)
   Genes: FJOH_RS21535 [Fjoh_4167]

2. (2-naphthyl)methanol:NAD+ oxidoreductase, EC 1.1.1.1, 1.1.1.90
   H(+) + NADH(2-) + 2-naphthaldehyde <-> (2-naphthyl)methanol + NAD(+)  (intracellular)
   Genes: FJOH_RS21535 [Fjoh_4167]